AGORA2 Escherichia coli KTE196: Tetrahydrobiopterin metabolism
Organism: Escherichia coli KTE196
3 reactions and 2 genes.

1. 6, 7-Dihydropteridine Reductase, EC 1.5.1.34
   6,7-dihydrobiopterin + H+ + NADH → NAD+ + 5,6,7,8-tetrahydrobiopterin  (cytosol)
   Genes: A153_RS16095

2. GTP Cyclohydrolase I, EC 3.5.4.16
   GTP + H2O → 7,8-dihydroneopterin 3-triphosphate(4-) + Formate + H+  (cytosol)
   Genes: 1181742.3.3024_1.peg

3. NADPH:6, 7-Dihydropteridine Oxidoreductase Ec:1.5.1.34
   6,7-dihydrobiopterin + H+ + NADPH → NADP+ + 5,6,7,8-tetrahydrobiopterin  (cytosol)
   Genes: A153_RS16095